ecHuman-GEM-isozyme (HanhanXioyoge/ECOMAP): Reactions with no subsystem (part 39 of 94)
Organism: Homo sapiens
22044 reactions and 1890 genes.

9643. tetradecanoyl-[acp]:NADP+ trans-2-oxidoreductase, EC 2.3.1.85, 1.3.1.39
   (2E)-tetradecenoyl-[ACP] + H+ + NADPH -> NADP+ + tetradecanoyl-[ACP]  (cytosol)
   Genes: FASN

9644. tetradecanoyl-[acyl-carrier protein] hydrolase, EC 3.1.2.14, 2.3.1.85
   H2O + tetradecanoyl-[ACP] -> [ACP] + H+ + myristic acid  (cytosol)
   Genes: OLAH

9645. tetradecanoyl-[acyl-carrier protein] hydrolase, EC 3.1.2.14, 2.3.1.85
   H2O + tetradecanoyl-[ACP] -> [ACP] + H+ + myristic acid  (cytosol)
   Genes: FASN

9646. Tetradecanoyl-[acyl-carrier protein]:malonyl-[acyl-carrier-protein] C-acyltransferase (decarboxylating), EC 2.3.1.85, 2.3.1.41, 2.3.1.179
   H+ + malonyl-[ACP] + tetradecanoyl-[ACP] -> [ACP] + 3-oxohexadecanoyl-[ACP] + CO2  (cytosol)
   Genes: OXSM

9647. (3R)-3-hydroxypalmitoyl-[acyl-carrier-protein]:NADP+ oxidoreductase, EC 2.3.1.85, 2.3.1.86, 1.1.1.100
   3-oxohexadecanoyl-[ACP] + H+ + NADPH -> (R)-3-hydroxypalmitoyl-[ACP] + NADP+  (cytosol)
   Genes: FASN

9648. (3R)-3-hydroxypalmitoyl-[acyl-carrier-protein] hydro-lyase, EC 2.3.1.85, 4.2.1.59
   (R)-3-hydroxypalmitoyl-[ACP] -> (2E)-hexadecenoyl-[ACP] + H2O  (cytosol)
   Genes: FASN

9649. hexadecanoyl-[acp]:NADP+ trans-2-oxidoreductase, EC 2.3.1.85, 1.3.1.39
   (2E)-hexadecenoyl-[ACP] + H+ + NADPH -> hexadecanoyl-[ACP] + NADP+  (cytosol)
   Genes: FASN

9650. hexadecanoyl-[acyl-carrier protein] hydrolase, EC 3.1.2.14, 2.3.1.85
   H2O + hexadecanoyl-[ACP] -> [ACP] + H+ + palmitate  (cytosol)
   Genes: OLAH

9651. hexadecanoyl-[acyl-carrier protein] hydrolase, EC 3.1.2.14, 2.3.1.85
   H2O + hexadecanoyl-[ACP] -> [ACP] + H+ + palmitate  (cytosol)
   Genes: FASN

9652. 3-Oxoacyl-Acp Synthase, Mitochondrial Polyunsaturated Fatty Acid Biosynthesis, EC 2.3.1.85
   H+ + hexadecanoyl-[ACP] + malonyl-[ACP] -> [ACP] + CO2 + 3-Oxostearoyl-ACP  (cytosol)
   Genes: OXSM

9653. Fatty Acid Synthase Polyunsaturated Fatty Acid Biosynthesis, EC 2.3.1.85
   H+ + NADPH + 3-Oxostearoyl-ACP -> NADP+ + 3-Hydroxystearoyl-ACP  (cytosol)
   Genes: FASN

9654. Fatty Acid Synthase Polyunsaturated Fatty Acid Biosynthesis, EC 2.3.1.85
   3-Hydroxystearoyl-ACP -> H2O + (2E)-Octadecenoyl-ACP  (cytosol)
   Genes: FASN

9655. Fatty Acid Synthase Polyunsaturated Fatty Acid Biosynthesis, EC 2.3.1.85
   H+ + NADPH + (2E)-Octadecenoyl-ACP -> NADP+ + Stearoyl-ACP  (cytosol)
   Genes: FASN

9656. Oleoyl-Acp Hydrolase, EC 2.3.1.85
   H2O + Stearoyl-ACP -> [ACP] + H+ + stearate  (cytosol)
   Genes: OLAH

9657. Tetradecanoyl-[acyl-carrier protein]:malonyl-[acyl-carrier-protein] C-acyltransferase (decarboxylating), EC 2.3.1.85, 2.3.1.41, 2.3.1.179
   H+ + malonyl-[ACP] + tetradecanoyl-[ACP] -> [ACP] + 3-oxohexadecanoyl-[ACP] + CO2  (cytosol)
   Genes: FASN

9658. (3R)-3-Hydroxytetradecanoyl-[Acyl-Carrier-Protein]:NADP+ Oxidoreductase Fatty Acid Biosynthesis, EC 2.3.1.85
   HMA + NADP+ -> 3-oxotetradecanoyl-[ACP] + H+ + NADPH  (cytosol)
   Genes: FASN

9659. dodecanoyl-[acyl-carrier-protein]:malonyl-[acyl-carrier-protein] C-acyltransferase (decarboxylating), EC 2.3.1.85, 2.3.1.41, 2.3.1.179
   dodecanoyl-[ACP] + H+ + malonyl-[ACP] -> [ACP] + 3-oxotetradecanoyl-[ACP] + CO2  (cytosol)
   Genes: FASN

9660. Decanoyl-[acyl-carrier protein]:malonyl-[acyl-carrier-protein] C-acyltransferase (decarboxylating), EC 2.3.1.85, 2.3.1.41, 2.3.1.179
   decanoyl-[ACP] + H+ + malonyl-[ACP] -> [ACP] + 3-oxododecanoyl-[ACP] + CO2  (cytosol)
   Genes: FASN

9661. Octanoyl-[acyl-carrier protein]:malonyl-[acyl-carrier-protein] C-acyltransferase (decarboxylating), EC 2.3.1.85, 2.3.1.41, 2.3.1.179
   H+ + malonyl-[ACP] + octanoyl-[ACP] -> [ACP] + 3-oxodecanoyl-[ACP] + CO2  (cytosol)
   Genes: FASN

9662. hexanoyl-[acyl-carrier protein]:malonyl-[acyl-carrier-protein] C-acyltransferase (decarboxylating), EC 2.3.1.85, 2.3.1.41, 2.3.1.179
   H+ + hexanoyl-[ACP] + malonyl-[ACP] -> [ACP] + 3-oxooctanoyl-[ACP] + CO2  (cytosol)
   Genes: FASN

9663. butyryl-[acyl-carrier protein]:malonyl-[acyl-carrier-protein] C-acyltransferase (decarboxylating), EC 2.3.1.85, 2.3.1.41, 2.3.1.179
   butyryl-[ACP] + H+ + malonyl-[ACP] -> [ACP] + 3-oxohexanoyl-[ACP] + CO2  (cytosol)
   Genes: FASN

9664. (3R)-3-hydroxybutanoyl-[acyl-carrier protein]:NADP+ oxidoreductase, EC 2.3.1.85, 2.3.1.86, 1.1.1.100
   acetoacetyl-[ACP] + H+ + NADPH -> (R)-3-hydroxybutanoyl-[ACP] + NADP+  (cytosol)
   Genes: FASN

9665. (3R)-3-hydroxybutanoyl-[acyl-carrier-protein] hydro-lyase, EC 2.3.1.85, 4.2.1.59
   (R)-3-hydroxybutanoyl-[ACP] -> but-2-enoyl-[ACP] + H2O  (cytosol)
   Genes: FASN

9666. butyryl-[acp]:NADP+ trans-2-oxidoreductase, EC 2.1.3.85, 1.3.1.39
   but-2-enoyl-[ACP] + H+ + NADPH -> butyryl-[ACP] + NADP+  (cytosol)
   Genes: PECR

9667. butyryl-[acp]:NADP+ trans-2-oxidoreductase, EC 2.1.3.85, 1.3.1.39
   but-2-enoyl-[ACP] + H+ + NADPH -> butyryl-[ACP] + NADP+  (cytosol)
   Genes: MECR

9668. butyryl-[acp]:NADP+ trans-2-oxidoreductase, EC 2.1.3.85, 1.3.1.39
   but-2-enoyl-[ACP] + H+ + NADPH -> butyryl-[ACP] + NADP+  (cytosol)
   Genes: FASN

9669. MAR04308, EC 5.5.1.4
   inositol-1-phosphate -> glucose-6-phosphate  (cytosol)
   Genes: ISYNA1

9670. 1D-myo-inositol 1-phosphate phosphohydrolase, EC 3.1.3.25
   H2O + inositol-1-phosphate -> inositol + Pi  (cytosol)
   Genes: BPNT2

9671. 1D-myo-inositol 1-phosphate phosphohydrolase, EC 3.1.3.25
   H2O + inositol-1-phosphate -> inositol + Pi  (cytosol)
   Genes: IMPA1

9672. 1D-myo-inositol 1-phosphate phosphohydrolase, EC 3.1.3.25
   H2O + inositol-1-phosphate -> inositol + Pi  (cytosol)
   Genes: IMPA2

9673. MAR00663_EXP_10, EC 3.1.4.11
   H2O + PI pool -> 1,2-diacylglycerol-LD-PI pool + H+ + inositol-1-phosphate  (cytosol)
   Genes: PLCD3

9674. MAR00663_EXP_11, EC 3.1.4.11
   H2O + PI pool -> 1,2-diacylglycerol-LD-PI pool + H+ + inositol-1-phosphate  (cytosol)
   Genes: PLCB1

9675. MAR00663_EXP_12, EC 3.1.4.11
   H2O + PI pool -> 1,2-diacylglycerol-LD-PI pool + H+ + inositol-1-phosphate  (cytosol)
   Genes: PLCD1

9676. MAR00663_EXP_13, EC 3.1.4.11
   H2O + PI pool -> 1,2-diacylglycerol-LD-PI pool + H+ + inositol-1-phosphate  (cytosol)
   Genes: PLCG2

9677. MAR00663_EXP_14, EC 3.1.4.11
   H2O + PI pool -> 1,2-diacylglycerol-LD-PI pool + H+ + inositol-1-phosphate  (cytosol)
   Genes: PLCXD2

9678. MAR00663_EXP_2, EC 3.1.4.11
   H2O + PI pool -> 1,2-diacylglycerol-LD-PI pool + H+ + inositol-1-phosphate  (cytosol)
   Genes: PLCH1

9679. MAR00663_EXP_3, EC 3.1.4.11
   H2O + PI pool -> 1,2-diacylglycerol-LD-PI pool + H+ + inositol-1-phosphate  (cytosol)
   Genes: PLCD4

9680. MAR00663_EXP_4, EC 3.1.4.11
   H2O + PI pool -> 1,2-diacylglycerol-LD-PI pool + H+ + inositol-1-phosphate  (cytosol)
   Genes: PLCG1

9681. MAR00663_EXP_5, EC 3.1.4.11
   H2O + PI pool -> 1,2-diacylglycerol-LD-PI pool + H+ + inositol-1-phosphate  (cytosol)
   Genes: PLCB2

9682. MAR00663_EXP_6, EC 3.1.4.11
   H2O + PI pool -> 1,2-diacylglycerol-LD-PI pool + H+ + inositol-1-phosphate  (cytosol)
   Genes: PLCE1

9683. MAR00663_EXP_7, EC 3.1.4.11
   H2O + PI pool -> 1,2-diacylglycerol-LD-PI pool + H+ + inositol-1-phosphate  (cytosol)
   Genes: PLCZ1

9684. MAR00663_EXP_8, EC 3.1.4.11
   H2O + PI pool -> 1,2-diacylglycerol-LD-PI pool + H+ + inositol-1-phosphate  (cytosol)
   Genes: PLCH2

9685. MAR00663_EXP_9, EC 3.1.4.11
   H2O + PI pool -> 1,2-diacylglycerol-LD-PI pool + H+ + inositol-1-phosphate  (cytosol)
   Genes: PLCB3

9686. Phospholipase D, EC 3.1.4.4
   H2O + PI pool -> H+ + inositol + phosphatidate-LD-PI pool  (cytosol)
   Genes: PLD2

9687. ATP:1-phosphatidyl-1D-myo-inositol 3-phosphotransferase, EC 2.7.1.137
   ATP + PI pool -> 1-phosphatidyl-1D-myo-inositol-3-phosphate + ADP + H+  (cytosol)
   Genes: PIK3C3

9688. 1-Phosphatidyl-1D-myo-inositol 3-phosphate 3-phosphohydrolase, EC 3.1.3.64
   1-phosphatidyl-1D-myo-inositol-3-phosphate + H2O -> PI pool + Pi  (cytosol)
   Genes: MTMR12

9689. ATP:1-Phosphatidyl-1D-myo-inositol 4-phosphotransferase, EC 2.7.1.67
   ATP + PI pool -> 1-phosphatidyl-1D-myo-inositol-4-phosphate + ADP + H+  (cytosol)
   Genes: PI4K2B

9690. ATP:1-Phosphatidyl-1D-myo-inositol 4-phosphotransferase, EC 3.1.3.-
   1-phosphatidyl-1D-myo-inositol-4-phosphate + H2O -> PI pool + Pi  (cytosol)
   Genes: MTMR7

9691. ATP:1-Phosphatidyl-1D-myo-inositol 4-phosphotransferase, EC 2.7.1.67
   ATP + PI pool -> 1-phosphatidyl-1D-myo-inositol-4-phosphate + ADP + H+  (cytosol)
   Genes: PI4KB

9692. ATP:1-Phosphatidyl-1D-myo-inositol 4-phosphotransferase, EC 3.1.3.-
   1-phosphatidyl-1D-myo-inositol-4-phosphate + H2O -> PI pool + Pi  (cytosol)
   Genes: SGPP1

9693. ATP:1-Phosphatidyl-1D-myo-inositol 4-phosphotransferase, EC 2.7.1.67
   ATP + PI pool -> 1-phosphatidyl-1D-myo-inositol-4-phosphate + ADP + H+  (cytosol)
   Genes: PI4K2A

9694. ATP:1-Phosphatidyl-1D-myo-inositol 4-phosphotransferase, EC 3.1.3.-
   1-phosphatidyl-1D-myo-inositol-4-phosphate + H2O -> PI pool + Pi  (cytosol)
   Genes: CTDSPL2

9695. ATP:1-Phosphatidyl-1D-myo-inositol 4-phosphotransferase, EC 2.7.1.67
   ATP + PI pool -> 1-phosphatidyl-1D-myo-inositol-4-phosphate + ADP + H+  (cytosol)
   Genes: PI4KA

9696. ATP:1-Phosphatidyl-1D-myo-inositol 4-phosphotransferase, EC 3.1.3.-
   1-phosphatidyl-1D-myo-inositol-4-phosphate + H2O -> PI pool + Pi  (cytosol)
   Genes: PTPRQ

9697. MAR06579_EXP_1, EC 2.7.1.68
   ATP + PI pool -> 1-phosphatidyl-1D-myo-inositol-5-phosphate + ADP + H+  (cytosol)
   Genes: PIP5K1B

9698. ATP:1-phosphatidyl-1D-myo-inositol-5-phosphate 4-phosphotransferase, EC 2.7.1.149
   1-phosphatidyl-1D-myo-inositol-5-phosphate + ATP -> ADP + H+ + phosphatidylinositol-4,5-bisphosphate  (cytosol)
   Genes: PIP4K2A

9699. Phosphatidyl-myo-inositol-4,5-bisphosphate 4-phosphohydrolase, EC 3.1.3.36
   H2O + phosphatidylinositol-4,5-bisphosphate -> 1-phosphatidyl-1D-myo-inositol-4-phosphate + Pi  (cytosol)
   Genes: SYNJ2

9700. ATP:1-Phosphatidyl-1D-myo-inositol 4-phosphotransferase, EC 3.1.3.-
   1-phosphatidyl-1D-myo-inositol-4-phosphate + H2O -> PI pool + Pi  (cytosol)
   Genes: MTMR6

9701. MAR06579_EXP_2, EC 2.7.1.68
   ATP + PI pool -> 1-phosphatidyl-1D-myo-inositol-5-phosphate + ADP + H+  (cytosol)
   Genes: PIP5K1A

9702. ATP:1-phosphatidyl-1D-myo-inositol-5-phosphate 4-phosphotransferase, EC 2.7.1.149
   1-phosphatidyl-1D-myo-inositol-5-phosphate + ATP -> ADP + H+ + phosphatidylinositol-4,5-bisphosphate  (cytosol)
   Genes: PIP4K2C

9703. Phosphatidyl-myo-inositol-4,5-bisphosphate 4-phosphohydrolase, EC 3.1.3.36
   H2O + phosphatidylinositol-4,5-bisphosphate -> 1-phosphatidyl-1D-myo-inositol-4-phosphate + Pi  (cytosol)
   Genes: OCRL

9704. ATP:1-Phosphatidyl-1D-myo-inositol 4-phosphotransferase, EC 3.1.3.-
   1-phosphatidyl-1D-myo-inositol-4-phosphate + H2O -> PI pool + Pi  (cytosol)
   Genes: DUSP11

9705. MAR06579_EXP_3, EC 2.7.1.68
   ATP + PI pool -> 1-phosphatidyl-1D-myo-inositol-5-phosphate + ADP + H+  (cytosol)
   Genes: PIP5KL1

9706. ATP:1-phosphatidyl-1D-myo-inositol-5-phosphate 4-phosphotransferase, EC 2.7.1.149
   1-phosphatidyl-1D-myo-inositol-5-phosphate + ATP -> ADP + H+ + phosphatidylinositol-4,5-bisphosphate  (cytosol)
   Genes: PIP4K2B

9707. Phosphatidyl-myo-inositol-4,5-bisphosphate 4-phosphohydrolase, EC 3.1.3.36
   H2O + phosphatidylinositol-4,5-bisphosphate -> 1-phosphatidyl-1D-myo-inositol-4-phosphate + Pi  (cytosol)
   Genes: INPP5E

9708. ATP:1-Phosphatidyl-1D-myo-inositol 4-phosphotransferase, EC 3.1.3.-
   1-phosphatidyl-1D-myo-inositol-4-phosphate + H2O -> PI pool + Pi  (cytosol)
   Genes: SGPP2

9709. MAR06579_EXP_4, EC 2.7.1.68
   ATP + PI pool -> 1-phosphatidyl-1D-myo-inositol-5-phosphate + ADP + H+  (cytosol)
   Genes: PIP5K1C

9710. MAR06583_EXP_1, EC 3.1.3.67
   1-phosphatidyl-1D-myo-inositol-5-phosphate + H2O -> PI pool + Pi  (cytosol)
   Genes: TPTE2

9711. MAR06583_EXP_2, EC 3.1.3.67
   1-phosphatidyl-1D-myo-inositol-5-phosphate + H2O -> PI pool + Pi  (cytosol)
   Genes: PTEN

9712. MAR06587, EC 2.7.1.137
   1-phosphatidyl-1D-myo-inositol-5-phosphate + ATP -> 1-phosphatidyl-myo-inositol-3,5-bisphosphate + ADP + H+  (cytosol)
   Genes: PIK3C3

9713. MAR06545_EXP_1, EC 3.1.3.-
   1-phosphatidyl-myo-inositol-3,5-bisphosphate + H2O -> 1-phosphatidyl-1D-myo-inositol-3-phosphate + Pi  (cytosol)
   Genes: MTMR7

9714. 1-Phosphatidyl-1D-myo-inositol 3-phosphate 3-phosphohydrolase, EC 3.1.3.64
   1-phosphatidyl-1D-myo-inositol-3-phosphate + H2O -> PI pool + Pi  (cytosol)
   Genes: MTM1

9715. ATP:1-phosphatidyl-1D-myo-inositol-3-phosphate 5-phosphotransferase, EC 2.7.1.150
   1-phosphatidyl-1D-myo-inositol-3-phosphate + ATP -> 1-phosphatidyl-myo-inositol-3,5-bisphosphate + ADP + H+  (cytosol)
   Genes: PIKFYVE

9716. MAR06545_EXP_10, EC 3.1.3.-
   1-phosphatidyl-myo-inositol-3,5-bisphosphate + H2O -> 1-phosphatidyl-1D-myo-inositol-3-phosphate + Pi  (cytosol)
   Genes: SGPP1

9717. MAR08813_EXP_1, EC 2.7.1.68
   1-phosphatidyl-1D-myo-inositol-3-phosphate + ATP -> 1-phosphatidyl-1D-myo-inositol-3,4-bisphosphate + ADP + H+  (cytosol)
   Genes: PIP5K1B

9718. 1-phosphatidyl-1D-myo-inositol-3,4-bisphosphate 4-phosphohydrolase, EC 3.1.3.66
   1-phosphatidyl-1D-myo-inositol-3,4-bisphosphate + H2O -> 1-phosphatidyl-1D-myo-inositol-3-phosphate + Pi  (cytosol)
   Genes: INPP4A

9719. MAR08813_EXP_2, EC 2.7.1.68
   1-phosphatidyl-1D-myo-inositol-3-phosphate + ATP -> 1-phosphatidyl-1D-myo-inositol-3,4-bisphosphate + ADP + H+  (cytosol)
   Genes: PIP5K1A

9720. 1-phosphatidyl-1D-myo-inositol-3,4-bisphosphate 4-phosphohydrolase, EC 3.1.3.66
   1-phosphatidyl-1D-myo-inositol-3,4-bisphosphate + H2O -> 1-phosphatidyl-1D-myo-inositol-3-phosphate + Pi  (cytosol)
   Genes: INPP4B

9721. MAR08813_EXP_3, EC 2.7.1.68
   1-phosphatidyl-1D-myo-inositol-3-phosphate + ATP -> 1-phosphatidyl-1D-myo-inositol-3,4-bisphosphate + ADP + H+  (cytosol)
   Genes: PIP5KL1

9722. 1-Phosphatidyl-1D-myo-inositol 3,4-bisphosphate 3-phosphohydrolase, EC 3.1.3.67
   1-phosphatidyl-1D-myo-inositol-3,4-bisphosphate + H2O -> 1-phosphatidyl-1D-myo-inositol-4-phosphate + Pi  (cytosol)
   Genes: TPTE2

9723. ATP:1-Phosphatidyl-1D-myo-inositol 4-phosphotransferase, EC 3.1.3.-
   1-phosphatidyl-1D-myo-inositol-4-phosphate + H2O -> PI pool + Pi  (cytosol)
   Genes: MTMR14

9724. ATP:1-Phosphatidyl-1D-myo-inositol 4-phosphotransferase, EC 3.1.3.-
   1-phosphatidyl-1D-myo-inositol-4-phosphate + H2O -> PI pool + Pi  (cytosol)
   Genes: INPPL1

9725. ATP:1-Phosphatidyl-1D-myo-inositol 4-phosphotransferase, EC 3.1.3.-
   1-phosphatidyl-1D-myo-inositol-4-phosphate + H2O -> PI pool + Pi  (cytosol)
   Genes: PMPCA

9726. ATP:1-Phosphatidyl-1D-myo-inositol 4-phosphotransferase, EC 3.1.3.-
   1-phosphatidyl-1D-myo-inositol-4-phosphate + H2O -> PI pool + Pi  (cytosol)
   Genes: INPP5F

9727. ATP:1-Phosphatidyl-1D-myo-inositol 4-phosphotransferase, EC 3.1.3.-
   1-phosphatidyl-1D-myo-inositol-4-phosphate + H2O -> PI pool + Pi  (cytosol)
   Genes: PHPT1

9728. ATP:1-Phosphatidyl-1D-myo-inositol 4-phosphotransferase, EC 3.1.3.-
   1-phosphatidyl-1D-myo-inositol-4-phosphate + H2O -> PI pool + Pi  (cytosol)
   Genes: NT5M

9729. ATP:1-Phosphatidyl-1D-myo-inositol 4-phosphotransferase, EC 3.1.3.-
   1-phosphatidyl-1D-myo-inositol-4-phosphate + H2O -> PI pool + Pi  (cytosol)
   Genes: PLPP6

9730. ATP:1-Phosphatidyl-1D-myo-inositol 4-phosphotransferase, EC 3.1.3.-
   1-phosphatidyl-1D-myo-inositol-4-phosphate + H2O -> PI pool + Pi  (cytosol)
   Genes: SACM1L

9731. ATP:1-Phosphatidyl-1D-myo-inositol 4-phosphotransferase, EC 3.1.3.-
   1-phosphatidyl-1D-myo-inositol-4-phosphate + H2O -> PI pool + Pi  (cytosol)
   Genes: MDP1

9732. ATP:1-Phosphatidyl-1D-myo-inositol 4-phosphotransferase, EC 3.1.3.-
   1-phosphatidyl-1D-myo-inositol-4-phosphate + H2O -> PI pool + Pi  (cytosol)
   Genes: MTMR1

9733. ATP:1-Phosphatidyl-1D-myo-inositol 4-phosphotransferase, EC 3.1.3.-
   1-phosphatidyl-1D-myo-inositol-4-phosphate + H2O -> PI pool + Pi  (cytosol)
   Genes: MTMR2

9734. ATP:1-Phosphatidyl-1D-myo-inositol 4-phosphotransferase, EC 3.1.3.-
   1-phosphatidyl-1D-myo-inositol-4-phosphate + H2O -> PI pool + Pi  (cytosol)
   Genes: MTMR8

9735. ATP:1-Phosphatidyl-1D-myo-inositol 4-phosphotransferase, EC 3.1.3.-
   1-phosphatidyl-1D-myo-inositol-4-phosphate + H2O -> PI pool + Pi  (cytosol)
   Genes: TNS2

9736. ATP:1-Phosphatidyl-1D-myo-inositol 4-phosphotransferase, EC 3.1.3.-
   1-phosphatidyl-1D-myo-inositol-4-phosphate + H2O -> PI pool + Pi  (cytosol)
   Genes: NT5DC3

9737. ATP:1-Phosphatidyl-1D-myo-inositol 4-phosphotransferase, EC 3.1.3.-
   1-phosphatidyl-1D-myo-inositol-4-phosphate + H2O -> PI pool + Pi  (cytosol)
   Genes: FIG4

9738. ATP:1-Phosphatidyl-1D-myo-inositol 4-phosphotransferase, EC 3.1.3.-
   1-phosphatidyl-1D-myo-inositol-4-phosphate + H2O -> PI pool + Pi  (cytosol)
   Genes: NT5C

9739. ATP:1-phosphatidyl-1D-myo-inositol-4-phosphate 3-phosphotransferase, EC 2.7.1.154
   1-phosphatidyl-1D-myo-inositol-4-phosphate + ATP -> 1-phosphatidyl-1D-myo-inositol-3,4-bisphosphate + ADP + H+  (cytosol)
   Genes: PIK3C2A and PIK3C2B

9740. 1-Phosphatidyl-1D-myo-inositol 3,4-bisphosphate 3-phosphohydrolase, EC 3.1.3.67
   1-phosphatidyl-1D-myo-inositol-3,4-bisphosphate + H2O -> 1-phosphatidyl-1D-myo-inositol-4-phosphate + Pi  (cytosol)
   Genes: PTEN

9741. ATP:1-phosphatidyl-1D-myo-inositol-4-phosphate 3-phosphotransferase, EC 2.7.1.154
   1-phosphatidyl-1D-myo-inositol-4-phosphate + ATP -> 1-phosphatidyl-1D-myo-inositol-3,4-bisphosphate + ADP + H+  (cytosol)
   Genes: PIK3C2G

9742. MAR06592_EXP_1, EC 2.7.1.68
   1-phosphatidyl-1D-myo-inositol-3,4-bisphosphate + ATP -> ADP + H+ + phosphatidylinositol-3,4,5-trisphosphate  (cytosol)
   Genes: PIP5K1B

9743. Phosphatidylinositol-3,4,5-trisphosphate 3-phosphohydrolase, EC 3.1.3.67
   H2O + phosphatidylinositol-3,4,5-trisphosphate -> phosphatidylinositol-4,5-bisphosphate + Pi  (cytosol)
   Genes: TPTE2

9744. Phosphatidyl-myo-inositol-4,5-bisphosphate 4-phosphohydrolase, EC 3.1.3.36
   H2O + phosphatidylinositol-4,5-bisphosphate -> 1-phosphatidyl-1D-myo-inositol-4-phosphate + Pi  (cytosol)
   Genes: SYNJ1

9745. ATP:1-phosphatidyl-1D-myo-inositol-4-phosphate 3-phosphotransferase, EC 2.7.1.154
   1-phosphatidyl-1D-myo-inositol-4-phosphate + ATP -> 1-phosphatidyl-1D-myo-inositol-3,4-bisphosphate + ADP + H+  (cytosol)
   Genes: PIK3R5

9746. MAR06592_EXP_2, EC 2.7.1.68
   1-phosphatidyl-1D-myo-inositol-3,4-bisphosphate + ATP -> ADP + H+ + phosphatidylinositol-3,4,5-trisphosphate  (cytosol)
   Genes: PIP5K1A

9747. Phosphatidylinositol-3,4,5-trisphosphate 3-phosphohydrolase, EC 3.1.3.67
   H2O + phosphatidylinositol-3,4,5-trisphosphate -> phosphatidylinositol-4,5-bisphosphate + Pi  (cytosol)
   Genes: PTEN

9748. Phosphatidyl-myo-inositol-4,5-bisphosphate 4-phosphohydrolase, EC 3.1.3.36
   H2O + phosphatidylinositol-4,5-bisphosphate -> 1-phosphatidyl-1D-myo-inositol-4-phosphate + Pi  (cytosol)
   Genes: INPP5B

9749. ATP:1-phosphatidyl-1D-myo-inositol-4-phosphate 5-phosphotransferase, EC 2.7.1.68
   1-phosphatidyl-1D-myo-inositol-4-phosphate + ATP -> ADP + H+ + phosphatidylinositol-4,5-bisphosphate  (cytosol)
   Genes: PIP5K1B

9750. 1-phosphatidyl-1D-myo-inositol-4,5-bisphosphate 4-phosphohydrolase, EC 3.1.3.78
   H2O + phosphatidylinositol-4,5-bisphosphate -> 1-phosphatidyl-1D-myo-inositol-5-phosphate + Pi  (cytosol)
   Genes: PIP4P2

9751. MAR08824, EC 2.7.1.137
   1-phosphatidyl-1D-myo-inositol-5-phosphate + ATP -> ADP + H+ + phosphatidylinositol-3,5-bisphosphate  (cytosol)
   Genes: PIK3C3

9752. MAR06591_EXP_1, EC 3.1.3.-
   H2O + phosphatidylinositol-3,5-bisphosphate -> 1-phosphatidyl-1D-myo-inositol-5-phosphate + Pi  (cytosol)
   Genes: MTMR7

9753. MAR06591_EXP_10, EC 3.1.3.-
   H2O + phosphatidylinositol-3,5-bisphosphate -> 1-phosphatidyl-1D-myo-inositol-5-phosphate + Pi  (cytosol)
   Genes: SGPP1

9754. MAR06591_EXP_11, EC 3.1.3.-
   H2O + phosphatidylinositol-3,5-bisphosphate -> 1-phosphatidyl-1D-myo-inositol-5-phosphate + Pi  (cytosol)
   Genes: CTDSPL2

9755. MAR06591_EXP_12, EC 3.1.3.-
   H2O + phosphatidylinositol-3,5-bisphosphate -> 1-phosphatidyl-1D-myo-inositol-5-phosphate + Pi  (cytosol)
   Genes: PTPRQ

9756. MAR06591_EXP_13, EC 3.1.3.-
   H2O + phosphatidylinositol-3,5-bisphosphate -> 1-phosphatidyl-1D-myo-inositol-5-phosphate + Pi  (cytosol)
   Genes: MTMR6

9757. MAR06591_EXP_14, EC 3.1.3.-
   H2O + phosphatidylinositol-3,5-bisphosphate -> 1-phosphatidyl-1D-myo-inositol-5-phosphate + Pi  (cytosol)
   Genes: DUSP11

9758. MAR06591_EXP_15, EC 3.1.3.-
   H2O + phosphatidylinositol-3,5-bisphosphate -> 1-phosphatidyl-1D-myo-inositol-5-phosphate + Pi  (cytosol)
   Genes: SGPP2

9759. MAR06591_EXP_16, EC 3.1.3.-
   H2O + phosphatidylinositol-3,5-bisphosphate -> 1-phosphatidyl-1D-myo-inositol-5-phosphate + Pi  (cytosol)
   Genes: MTMR14

9760. MAR06591_EXP_17, EC 3.1.3.-
   H2O + phosphatidylinositol-3,5-bisphosphate -> 1-phosphatidyl-1D-myo-inositol-5-phosphate + Pi  (cytosol)
   Genes: INPPL1

9761. MAR06591_EXP_18, EC 3.1.3.-
   H2O + phosphatidylinositol-3,5-bisphosphate -> 1-phosphatidyl-1D-myo-inositol-5-phosphate + Pi  (cytosol)
   Genes: PMPCA

9762. MAR06591_EXP_19, EC 3.1.3.-
   H2O + phosphatidylinositol-3,5-bisphosphate -> 1-phosphatidyl-1D-myo-inositol-5-phosphate + Pi  (cytosol)
   Genes: INPP5F

9763. MAR06591_EXP_2, EC 3.1.3.-
   H2O + phosphatidylinositol-3,5-bisphosphate -> 1-phosphatidyl-1D-myo-inositol-5-phosphate + Pi  (cytosol)
   Genes: PHPT1

9764. MAR06591_EXP_20, EC 3.1.3.-
   H2O + phosphatidylinositol-3,5-bisphosphate -> 1-phosphatidyl-1D-myo-inositol-5-phosphate + Pi  (cytosol)
   Genes: NT5M

9765. MAR06591_EXP_21, EC 3.1.3.-
   H2O + phosphatidylinositol-3,5-bisphosphate -> 1-phosphatidyl-1D-myo-inositol-5-phosphate + Pi  (cytosol)
   Genes: PLPP6

9766. MAR06591_EXP_22, EC 3.1.3.-
   H2O + phosphatidylinositol-3,5-bisphosphate -> 1-phosphatidyl-1D-myo-inositol-5-phosphate + Pi  (cytosol)
   Genes: SACM1L

9767. MAR06591_EXP_23, EC 3.1.3.-
   H2O + phosphatidylinositol-3,5-bisphosphate -> 1-phosphatidyl-1D-myo-inositol-5-phosphate + Pi  (cytosol)
   Genes: MDP1

9768. MAR06591_EXP_3, EC 3.1.3.-
   H2O + phosphatidylinositol-3,5-bisphosphate -> 1-phosphatidyl-1D-myo-inositol-5-phosphate + Pi  (cytosol)
   Genes: MTMR1

9769. MAR06591_EXP_4, EC 3.1.3.-
   H2O + phosphatidylinositol-3,5-bisphosphate -> 1-phosphatidyl-1D-myo-inositol-5-phosphate + Pi  (cytosol)
   Genes: MTMR2

9770. MAR06591_EXP_5, EC 3.1.3.-
   H2O + phosphatidylinositol-3,5-bisphosphate -> 1-phosphatidyl-1D-myo-inositol-5-phosphate + Pi  (cytosol)
   Genes: MTMR8

9771. MAR06591_EXP_6, EC 3.1.3.-
   H2O + phosphatidylinositol-3,5-bisphosphate -> 1-phosphatidyl-1D-myo-inositol-5-phosphate + Pi  (cytosol)
   Genes: TNS2

9772. MAR06591_EXP_7, EC 3.1.3.-
   H2O + phosphatidylinositol-3,5-bisphosphate -> 1-phosphatidyl-1D-myo-inositol-5-phosphate + Pi  (cytosol)
   Genes: NT5DC3

9773. MAR06591_EXP_8, EC 3.1.3.-
   H2O + phosphatidylinositol-3,5-bisphosphate -> 1-phosphatidyl-1D-myo-inositol-5-phosphate + Pi  (cytosol)
   Genes: FIG4

9774. MAR06591_EXP_9, EC 3.1.3.-
   H2O + phosphatidylinositol-3,5-bisphosphate -> 1-phosphatidyl-1D-myo-inositol-5-phosphate + Pi  (cytosol)
   Genes: NT5C

9775. MAR06595_EXP_1, EC 2.7.1.68
   ATP + phosphatidylinositol-3,5-bisphosphate -> ADP + H+ + phosphatidylinositol-3,4,5-trisphosphate  (cytosol)
   Genes: PIP5K1B

9776. 1-phosphatidyl-1D-myo-inositol-3,4,5-trisphosphate 5-phosphohydrolase, EC 3.1.3.-
   H2O + phosphatidylinositol-3,4,5-trisphosphate -> 1-phosphatidyl-1D-myo-inositol-3,4-bisphosphate + Pi  (cytosol)
   Genes: MTMR7

9777. MAR06592_EXP_3, EC 2.7.1.68
   1-phosphatidyl-1D-myo-inositol-3,4-bisphosphate + ATP -> ADP + H+ + phosphatidylinositol-3,4,5-trisphosphate  (cytosol)
   Genes: PIP5KL1

9778. 1-phosphatidyl-1D-myo-inositol-3,4,5-trisphosphate 5-phosphohydrolase, EC 3.1.3.-
   H2O + phosphatidylinositol-3,4,5-trisphosphate -> 1-phosphatidyl-1D-myo-inositol-3,4-bisphosphate + Pi  (cytosol)
   Genes: SGPP1

9779. MAR06592_EXP_4, EC 2.7.1.68
   1-phosphatidyl-1D-myo-inositol-3,4-bisphosphate + ATP -> ADP + H+ + phosphatidylinositol-3,4,5-trisphosphate  (cytosol)
   Genes: PIP5K1C

9780. 1-phosphatidyl-1D-myo-inositol-3,4,5-trisphosphate 5-phosphohydrolase, EC 3.1.3.-
   H2O + phosphatidylinositol-3,4,5-trisphosphate -> 1-phosphatidyl-1D-myo-inositol-3,4-bisphosphate + Pi  (cytosol)
   Genes: CTDSPL2

9781. 1-phosphatidyl-1D-myo-inositol-3,4,5-trisphosphate 5-phosphohydrolase, EC 3.1.3.-
   H2O + phosphatidylinositol-3,4,5-trisphosphate -> 1-phosphatidyl-1D-myo-inositol-3,4-bisphosphate + Pi  (cytosol)
   Genes: PTPRQ

9782. 1-phosphatidyl-1D-myo-inositol-3,4,5-trisphosphate 5-phosphohydrolase, EC 3.1.3.-
   H2O + phosphatidylinositol-3,4,5-trisphosphate -> 1-phosphatidyl-1D-myo-inositol-3,4-bisphosphate + Pi  (cytosol)
   Genes: MTMR6

9783. 1-phosphatidyl-1D-myo-inositol-3,4,5-trisphosphate 5-phosphohydrolase, EC 3.1.3.-
   H2O + phosphatidylinositol-3,4,5-trisphosphate -> 1-phosphatidyl-1D-myo-inositol-3,4-bisphosphate + Pi  (cytosol)
   Genes: DUSP11

9784. 1-phosphatidyl-1D-myo-inositol-3,4,5-trisphosphate 5-phosphohydrolase, EC 3.1.3.-
   H2O + phosphatidylinositol-3,4,5-trisphosphate -> 1-phosphatidyl-1D-myo-inositol-3,4-bisphosphate + Pi  (cytosol)
   Genes: SGPP2

9785. 1-phosphatidyl-1D-myo-inositol-3,4,5-trisphosphate 5-phosphohydrolase, EC 3.1.3.-
   H2O + phosphatidylinositol-3,4,5-trisphosphate -> 1-phosphatidyl-1D-myo-inositol-3,4-bisphosphate + Pi  (cytosol)
   Genes: MTMR14

9786. 1-phosphatidyl-1D-myo-inositol-3,4,5-trisphosphate 5-phosphohydrolase, EC 3.1.3.-
   H2O + phosphatidylinositol-3,4,5-trisphosphate -> 1-phosphatidyl-1D-myo-inositol-3,4-bisphosphate + Pi  (cytosol)
   Genes: INPPL1

9787. 1-phosphatidyl-1D-myo-inositol-3,4,5-trisphosphate 5-phosphohydrolase, EC 3.1.3.-
   H2O + phosphatidylinositol-3,4,5-trisphosphate -> 1-phosphatidyl-1D-myo-inositol-3,4-bisphosphate + Pi  (cytosol)
   Genes: PMPCA

9788. 1-phosphatidyl-1D-myo-inositol-3,4,5-trisphosphate 5-phosphohydrolase, EC 3.1.3.-
   H2O + phosphatidylinositol-3,4,5-trisphosphate -> 1-phosphatidyl-1D-myo-inositol-3,4-bisphosphate + Pi  (cytosol)
   Genes: INPP5F

9789. 1-phosphatidyl-1D-myo-inositol-3,4,5-trisphosphate 5-phosphohydrolase, EC 3.1.3.-
   H2O + phosphatidylinositol-3,4,5-trisphosphate -> 1-phosphatidyl-1D-myo-inositol-3,4-bisphosphate + Pi  (cytosol)
   Genes: PHPT1

9790. 1-phosphatidyl-1D-myo-inositol-3,4,5-trisphosphate 5-phosphohydrolase, EC 3.1.3.-
   H2O + phosphatidylinositol-3,4,5-trisphosphate -> 1-phosphatidyl-1D-myo-inositol-3,4-bisphosphate + Pi  (cytosol)
   Genes: ASB12

9791. 1-phosphatidyl-1D-myo-inositol-3,4,5-trisphosphate 5-phosphohydrolase, EC 3.1.3.-
   H2O + phosphatidylinositol-3,4,5-trisphosphate -> 1-phosphatidyl-1D-myo-inositol-3,4-bisphosphate + Pi  (cytosol)
   Genes: NT5M

9792. 1-phosphatidyl-1D-myo-inositol-3,4,5-trisphosphate 5-phosphohydrolase, EC 3.1.3.-
   H2O + phosphatidylinositol-3,4,5-trisphosphate -> 1-phosphatidyl-1D-myo-inositol-3,4-bisphosphate + Pi  (cytosol)
   Genes: PLPP6

9793. 1-phosphatidyl-1D-myo-inositol-3,4,5-trisphosphate 5-phosphohydrolase, EC 3.1.3.-
   H2O + phosphatidylinositol-3,4,5-trisphosphate -> 1-phosphatidyl-1D-myo-inositol-3,4-bisphosphate + Pi  (cytosol)
   Genes: SACM1L

9794. 1-phosphatidyl-1D-myo-inositol-3,4,5-trisphosphate 5-phosphohydrolase, EC 3.1.3.-
   H2O + phosphatidylinositol-3,4,5-trisphosphate -> 1-phosphatidyl-1D-myo-inositol-3,4-bisphosphate + Pi  (cytosol)
   Genes: MDP1

9795. 1-phosphatidyl-1D-myo-inositol-3,4,5-trisphosphate 5-phosphohydrolase, EC 3.1.3.-
   H2O + phosphatidylinositol-3,4,5-trisphosphate -> 1-phosphatidyl-1D-myo-inositol-3,4-bisphosphate + Pi  (cytosol)
   Genes: MTMR1

9796. 1-phosphatidyl-1D-myo-inositol-3,4,5-trisphosphate 5-phosphohydrolase, EC 3.1.3.-
   H2O + phosphatidylinositol-3,4,5-trisphosphate -> 1-phosphatidyl-1D-myo-inositol-3,4-bisphosphate + Pi  (cytosol)
   Genes: MTMR2

9797. 1-phosphatidyl-1D-myo-inositol-3,4,5-trisphosphate 5-phosphohydrolase, EC 3.1.3.-
   H2O + phosphatidylinositol-3,4,5-trisphosphate -> 1-phosphatidyl-1D-myo-inositol-3,4-bisphosphate + Pi  (cytosol)
   Genes: MTMR8

9798. 1-phosphatidyl-1D-myo-inositol-3,4,5-trisphosphate 5-phosphohydrolase, EC 3.1.3.-
   H2O + phosphatidylinositol-3,4,5-trisphosphate -> 1-phosphatidyl-1D-myo-inositol-3,4-bisphosphate + Pi  (cytosol)
   Genes: TNS2

9799. 1-phosphatidyl-1D-myo-inositol-3,4,5-trisphosphate 5-phosphohydrolase, EC 3.1.3.-
   H2O + phosphatidylinositol-3,4,5-trisphosphate -> 1-phosphatidyl-1D-myo-inositol-3,4-bisphosphate + Pi  (cytosol)
   Genes: NT5DC3

9800. 1-phosphatidyl-1D-myo-inositol-3,4,5-trisphosphate 5-phosphohydrolase, EC 3.1.3.-
   H2O + phosphatidylinositol-3,4,5-trisphosphate -> 1-phosphatidyl-1D-myo-inositol-3,4-bisphosphate + Pi  (cytosol)
   Genes: FIG4

9801. 1-phosphatidyl-1D-myo-inositol-3,4,5-trisphosphate 5-phosphohydrolase, EC 3.1.3.-
   H2O + phosphatidylinositol-3,4,5-trisphosphate -> 1-phosphatidyl-1D-myo-inositol-3,4-bisphosphate + Pi  (cytosol)
   Genes: NT5C

9802. MAR06558_EXP_1, EC 3.1.3.67
   H2O + phosphatidylinositol-3,4,5-trisphosphate -> phosphatidylinositol-3,5-bisphosphate + Pi  (cytosol)
   Genes: TPTE2

9803. MAR06595_EXP_2, EC 2.7.1.68
   ATP + phosphatidylinositol-3,5-bisphosphate -> ADP + H+ + phosphatidylinositol-3,4,5-trisphosphate  (cytosol)
   Genes: PIP5K1A

9804. MAR06558_EXP_2, EC 3.1.3.67
   H2O + phosphatidylinositol-3,4,5-trisphosphate -> phosphatidylinositol-3,5-bisphosphate + Pi  (cytosol)
   Genes: PTEN

9805. MAR06595_EXP_3, EC 2.7.1.68
   ATP + phosphatidylinositol-3,5-bisphosphate -> ADP + H+ + phosphatidylinositol-3,4,5-trisphosphate  (cytosol)
   Genes: PIP5KL1

9806. MAR06595_EXP_4, EC 2.7.1.68
   ATP + phosphatidylinositol-3,5-bisphosphate -> ADP + H+ + phosphatidylinositol-3,4,5-trisphosphate  (cytosol)
   Genes: PIP5K1C

9807. 1-phosphatidyl-1D-myo-inositol-4,5-bisphosphate 4-phosphohydrolase, EC 3.1.3.78
   H2O + phosphatidylinositol-4,5-bisphosphate -> 1-phosphatidyl-1D-myo-inositol-5-phosphate + Pi  (cytosol)
   Genes: PIP4P1

9808. ATP:1-phosphatidyl-1D-myo-inositol-4,5-bisphosphate 3-phosphotransferase, EC 2.7.1.153
   ATP + phosphatidylinositol-4,5-bisphosphate -> ADP + H+ + phosphatidylinositol-3,4,5-trisphosphate  (cytosol)
   Genes: PIK3CA and PIK3R1

9809. ATP:1-phosphatidyl-1D-myo-inositol-4,5-bisphosphate 3-phosphotransferase, EC 2.7.1.153
   ATP + phosphatidylinositol-4,5-bisphosphate -> ADP + H+ + phosphatidylinositol-3,4,5-trisphosphate  (cytosol)
   Genes: PIK3CB

9810. ATP:1-phosphatidyl-1D-myo-inositol-4,5-bisphosphate 3-phosphotransferase, EC 2.7.1.153
   ATP + phosphatidylinositol-4,5-bisphosphate -> ADP + H+ + phosphatidylinositol-3,4,5-trisphosphate  (cytosol)
   Genes: PIK3R2

9811. ATP:1-phosphatidyl-1D-myo-inositol-4,5-bisphosphate 3-phosphotransferase, EC 2.7.1.153
   ATP + phosphatidylinositol-4,5-bisphosphate -> ADP + H+ + phosphatidylinositol-3,4,5-trisphosphate  (cytosol)
   Genes: PIK3CG

9812. ATP:1-phosphatidyl-1D-myo-inositol-4,5-bisphosphate 3-phosphotransferase, EC 2.7.1.153
   ATP + phosphatidylinositol-4,5-bisphosphate -> ADP + H+ + phosphatidylinositol-3,4,5-trisphosphate  (cytosol)
   Genes: PIK3R3

9813. ATP:1-phosphatidyl-1D-myo-inositol-4,5-bisphosphate 3-phosphotransferase, EC 2.7.1.153
   ATP + phosphatidylinositol-4,5-bisphosphate -> ADP + H+ + phosphatidylinositol-3,4,5-trisphosphate  (cytosol)
   Genes: PIK3R5

9814. ATP:1-phosphatidyl-1D-myo-inositol-4,5-bisphosphate 3-phosphotransferase, EC 2.7.1.153
   ATP + phosphatidylinositol-4,5-bisphosphate -> ADP + H+ + phosphatidylinositol-3,4,5-trisphosphate  (cytosol)
   Genes: PIK3CD

9815. 1-Phosphatidyl-1D-myo-inositol-4,5-bisphosphate inositoltrisphosphohydrolase, EC 3.1.4.11
   H2O + phosphatidylinositol-4,5-bisphosphate -> 1,2-diacylglycerol-LD-PI pool + D-myo-inositol-1,4,5-trisphosphate + H+  (cytosol)
   Genes: PLCB4

9816. D-myo-Inositol-1,4,5-trisphosphate 5-phosphohydrolase, EC 3.1.3.56
   D-myo-inositol-1,4,5-trisphosphate + H2O -> 1D-myo-inositol-1,4-bisphosphate + Pi  (cytosol)
   Genes: INPP5A

9817. D-myo-Inositol-1,4-bisphosphate 1-phosphohydrolase, EC 3.1.3.57
   1D-myo-inositol-1,4-bisphosphate + H2O -> 1D-myo-inositol-4-phosphate + Pi  (cytosol)
   Genes: INPP1

9818. 1D-myo-inositol 4-phosphate phosphohydrolase, EC 3.1.3.25
   1D-myo-inositol-4-phosphate + H2O -> inositol + Pi  (cytosol)
   Genes: BPNT2

9819. 1D-myo-inositol 4-phosphate phosphohydrolase, EC 3.1.3.25
   1D-myo-inositol-4-phosphate + H2O -> inositol + Pi  (cytosol)
   Genes: IMPA1

9820. 1D-myo-inositol 4-phosphate phosphohydrolase, EC 3.1.3.25
   1D-myo-inositol-4-phosphate + H2O -> inositol + Pi  (cytosol)
   Genes: IMPA2

9821. MAR08806
   1D-myo-inositol-1,4-bisphosphate + H2O -> inositol-1-phosphate + Pi  (cytosol)

9822. D-myo-Inositol-1,4,5-trisphosphate 5-phosphohydrolase, EC 3.1.3.56
   D-myo-inositol-1,4,5-trisphosphate + H2O -> 1D-myo-inositol-1,4-bisphosphate + Pi  (cytosol)
   Genes: INPP5K

9823. D-myo-Inositol-1,4,5-trisphosphate 5-phosphohydrolase, EC 3.1.3.56
   D-myo-inositol-1,4,5-trisphosphate + H2O -> 1D-myo-inositol-1,4-bisphosphate + Pi  (cytosol)
   Genes: INPP5J

9824. ATP:1D-myo-inositol-1,4,5-trisphosphate 3-phosphotransferase, EC 2.7.1.127
   ATP + D-myo-inositol-1,4,5-trisphosphate -> 1D-myo-inositol-1,3,4,5-tetrakisphosphate + ADP + H+  (cytosol)
   Genes: ITPKC

9825. D-myo-Inositol 1,3,4,5-tetrakisphosphate 3-phosphohydrolase, EC 3.1.3.62
   1D-myo-inositol-1,3,4,5-tetrakisphosphate + H2O -> D-myo-inositol-1,4,5-trisphosphate + Pi  (cytosol)
   Genes: MINPP1

9826. ATP:1D-myo-inositol-1,4,5-trisphosphate 3-phosphotransferase, EC 2.7.1.127
   ATP + D-myo-inositol-1,4,5-trisphosphate -> 1D-myo-inositol-1,3,4,5-tetrakisphosphate + ADP + H+  (cytosol)
   Genes: ITPKA

9827. D-myo-Inositol 1,3,4,5-tetrakisphosphate 5-phosphohydrolase, EC 3.1.3.56, 3.1.3.86
   1D-myo-inositol-1,3,4,5-tetrakisphosphate + H2O -> 1D-myo-inositol-1,3,4-trisphosphate + Pi  (cytosol)
   Genes: INPP5A

9828. ATP:1D-myo-inositol-1,3,4-trisphosphate 5-phosphotransferase, EC 2.7.1.159
   1D-myo-inositol-1,3,4-trisphosphate + ATP -> 1D-myo-inositol-1,3,4,5-tetrakisphosphate + ADP + H+  (cytosol)
   Genes: ITPK1

9829. D-myo-Inositol 1,3,4,5-tetrakisphosphate 5-phosphohydrolase, EC 3.1.3.56, 3.1.3.86
   1D-myo-inositol-1,3,4,5-tetrakisphosphate + H2O -> 1D-myo-inositol-1,3,4-trisphosphate + Pi  (cytosol)
   Genes: INPP5K

9830. ATP:1D-myo-inositol-1,3,4-trisphosphate 6-phosphotransferase, EC 2.7.1.159
   1D-myo-inositol-1,3,4-trisphosphate + ATP -> 1D-myo-inositol-1,3,4,6-tetrakisphosphate + ADP + H+  (cytosol)
   Genes: ITPK1

9831. ATP:1D-myo-inositol-1,3,4,6-tetrakisphosphate 5-phosphotransferase, EC 2.7.1.140
   1D-myo-inositol-1,3,4,6-tetrakisphosphate + ATP -> 1D-myo-inositol-1,3,4,5,6-pentakisphosphate + ADP + H+  (cytosol)
   Genes: IPMK

9832. ATP:1D-myo-inositol 1,3,4,5,6-pentakisphosphate 2-phosphotransferase, EC 2.7.1.158
   1D-myo-inositol-1,3,4,5,6-pentakisphosphate + ATP -> ADP + H+ + myo-inositol-hexakisphosphate  (cytosol)
   Genes: IPPK

9833. ATP:1D-myo-inositol-hexakisphosphate 5-phosphotransferase, EC 2.7.4.21
   ATP + myo-inositol-hexakisphosphate -> 5-pp-inspP5 + ADP  (cytosol)
   Genes: IP6K2

9834. 5-Diphosphoinositol pentakisphosphate diphosphohydrolase, EC 3.6.1.52
   5-pp-inspP5 + H2O -> H+ + myo-inositol-hexakisphosphate + Pi  (cytosol)
   Genes: NUDT10

9835. ATP:1D-myo-inositol-hexakisphosphate 5-phosphotransferase, EC 2.7.4.21
   ATP + myo-inositol-hexakisphosphate -> 5-pp-inspP5 + ADP  (cytosol)
   Genes: PPIP5K2

9836. 5-Diphosphoinositol pentakisphosphate diphosphohydrolase, EC 3.6.1.52
   5-pp-inspP5 + H2O -> H+ + myo-inositol-hexakisphosphate + Pi  (cytosol)
   Genes: NUDT4

9837. ATP:1D-myo-inositol-hexakisphosphate 5-phosphotransferase, EC 2.7.4.21
   ATP + myo-inositol-hexakisphosphate -> 5-pp-inspP5 + ADP  (cytosol)
   Genes: IP6K3

9838. 5-Diphosphoinositol pentakisphosphate diphosphohydrolase, EC 3.6.1.52
   5-pp-inspP5 + H2O -> H+ + myo-inositol-hexakisphosphate + Pi  (cytosol)
   Genes: NUDT11

9839. ATP:1D-myo-inositol-hexakisphosphate 5-phosphotransferase, EC 2.7.4.21
   ATP + myo-inositol-hexakisphosphate -> 5-pp-inspP5 + ADP  (cytosol)
   Genes: PPIP5K1

9840. 5-Diphosphoinositol pentakisphosphate diphosphohydrolase, EC 3.6.1.52
   5-pp-inspP5 + H2O -> H+ + myo-inositol-hexakisphosphate + Pi  (cytosol)
   Genes: NUDT3

9841. ATP:1D-myo-inositol-hexakisphosphate 5-phosphotransferase, EC 2.7.4.21
   ATP + myo-inositol-hexakisphosphate -> 5-pp-inspP5 + ADP  (cytosol)
   Genes: IP6K1

9842. ATP:1D-myo-inositol-5-diphosphate-pentakisphosphate phosphotransferase, EC 2.7.4.24
   5-pp-inspP5 + ATP -> 1D-myo-inositol-bisdiphosphate-tetrakisphosphate + ADP  (cytosol)
   Genes: PPIP5K2

9843. MAR08835_EXP_1, EC 2.7.4.21
   1D-myo-inositol-bisdiphosphate-tetrakisphosphate + 2 H2O -> 1D-myo-inositol-1,3,4,5,6-pentakisphosphate + H+ + Pi + PPi  (cytosol)
   Genes: IP6K2

9844. MAR10067
   1D-myo-inositol-1,3,4,5,6-pentakisphosphate + H2O -> 1D-myo-inositol-1,4,5,6-tetrakisphosphate + Pi  (cytosol)
   Genes: IPMK

9845. ATP:1D-myo-inositol-1,4,5,6-tetrakisphosphate 3-phosphotransferase, EC 2.7.1.151
   1D-myo-inositol-1,4,5,6-tetrakisphosphate + ATP -> 1D-myo-inositol-1,3,4,5,6-pentakisphosphate + ADP + H+  (cytosol)
   Genes: IPMK

9846. MAR10068
   1D-myo-inositol-1,4,5,6-tetrakisphosphate + H2O -> D-myo-inositol-1,4,5-trisphosphate + Pi  (cytosol)

9847. ATP:1D-myo-inositol-1,4,5-trisphosphate 3-phosphotransferase, EC 2.7.1.127
   ATP + D-myo-inositol-1,4,5-trisphosphate -> 1D-myo-inositol-1,3,4,5-tetrakisphosphate + ADP + H+  (cytosol)
   Genes: ITPKB

9848. D-myo-Inositol 1,3,4,5-tetrakisphosphate 5-phosphohydrolase, EC 3.1.3.56, 3.1.3.86
   1D-myo-inositol-1,3,4,5-tetrakisphosphate + H2O -> 1D-myo-inositol-1,3,4-trisphosphate + Pi  (cytosol)
   Genes: INPP5D

9849. D-myo-Inositol 1,3,4-trisphosphate 1-phosphohydrolase, EC 3.1.3.57
   1D-myo-inositol-1,3,4-trisphosphate + H2O -> 1D-myo-inositol-3,4-bisphosphate + Pi  (cytosol)
   Genes: INPP1

9850. D-myo-Inositol-3,4-bisphosphate 4-phosphohydrolase, EC 3.1.3.66
   1D-myo-inositol-3,4-bisphosphate + H2O -> 1D-myo-inositol-3-phosphate + Pi  (cytosol)
   Genes: INPP4A